One subsystem of Path2Models BMID000000141223, a genome-scale metabolic model of Xenorhabdus nematophila (strain ATCC 19061 / DSM 3370 / LMG 1036 / NCIB 9965 / AN6): 11 reactions and 16 genes.
The model assigns no subsystems; reactions are grouped by the KEGG pathway of their KEGG reaction, so a group may be only a fragment of its pathway. Arrows are two-way because the pipeline did not curate directions.

1. Hydrogen selenide:NADP+ oxidoreductase, EC 1.8.1.2, 1.8.1.9
   2 H(+) + 3 H2O + 3 NADP(+) + hydrogen selenide ⇌ 5 H(+) + selenous acid + 3 NADPH  (intracellular)
   Genes: trxB

2. R09367
   H(+) + selenous acid + 4 glutathione ⇌ glutathione disulfide(2-) + 3 H2O + selenodiglutathione(2-)  (intracellular)

3. ATP:selenide, water phosphotransferase, EC 2.7.9.3
   H2O + ATP + hydrogen selenide ⇌ H(+) + selenophosphate + AMP + phosphate  (intracellular)
   Genes: selD or MetaCyc_GHY4_2492_MONOMER

4. selenophosphate:L-seryl-tRNASec selenium transferase, EC 2.9.1.1
   H(+) + phosphate + L-selenocysteinyl-tRNA(Sec) ⇌ selenophosphate + L-seryl-tRNA(Sec)  (intracellular)

5. ATP:selenate adenylyltransferase, EC 2.7.7.4
   2 H(+) + selenic acid + ATP ⇌ 2 H(+) + diphosphate(3-) + adenosine 5'-phosphoselenate  (intracellular)
   Genes: cysN or XNC1_3494 or cysN or cysD or MetaCyc_GHY4_3476_MONOMER or MetaCyc_GHY4_3825_MONOMER or MetaCyc_GHY4_3826_MONOMER

6. Selenomethionine:tRNAMet ligase (AMP-forming), EC 6.1.1.10
   diphosphate(3-) + AMP + Sem-tRNA(Met) ⇌ L-selenomethionine + ATP + tRNA(Met)  (intracellular)
   Genes: XNC1_RS01075 or metG

7. 5-methyltetrahydropteroyltri-L-glutamate:L-selenohomocysteine Se-methyltransferase, EC 2.1.1.13, 2.1.1.14
   5 H(+) + L-selenomethionine + tetrahydropteroyltri-L-glutamate(4-) ⇌ 5 H(+) + selenohomocysteine + 5-methyltetrahydropteroyltri-L-glutamate(4-)  (intracellular)
   Genes: metE or MetaCyc_GHY4_3866_MONOMER

8. Selenocystathionine L-homocysteine-lyase (deaminating), EC 4.4.1.8
   2 H(+) + NH4(+) + pyruvate + selenohomocysteine ⇌ 2 H(+) + L-selenocystathionine + H2O  (intracellular)
   Genes: metC or MetaCyc_GHY4_3732_MONOMER

9. O-phosphorylhomoserine:selenocysteine Se-(3-amino-3-carboxypropyl)transferase, EC 2.5.1.-, 2.5.1.48
   H(+) + O-phosphonato-L-homoserine(2-) + L-selenocysteine zwitterion ⇌ H(+) + L-selenocystathionine + phosphate  (intracellular)
   Genes: metB

10. O4-succinyl-L-homoserine:L-selenocysteine Se-(3-amino-3-carboxypropyl)transferase, EC 2.5.1.48
   H(+) + L-selenocystathionine + succinate(2-) ⇌ L-selenocysteine zwitterion + O-succinyl-L-homoserinate(1-)  (intracellular)
   Genes: metB

11. methaneselenol:NADP+ oxidoreductase, EC 1.8.1.9
   2 H2O + 2 NADP(+) + methylselenol ⇌ 2 H(+) + Methylselenic acid + 2 NADPH  (intracellular)
   Genes: trxB

Subsystem: Selenocompound metabolism